Naphthalene degradation in Acinetobacter baumannii Ab44444
Subsystem of AGORA2 Acinetobacter baumannii Ab44444, a genome-scale metabolic model of Acinetobacter baumannii Ab44444, version 2.01. It holds 4 reactions and 2 genes.

1. salicylate,NADH:oxygen oxidoreductase (HSNOOX), EC 1.14.13.1
   4-Hydroxymethylsalicylate + 2 proton + Nicotinamide adenine dinucleotide - reduced + O2 → 4-Hydroxymethylcatechol + Carbon dioxide + Water + Nicotinamide adenine dinucleotide  (cytosol)
   Genes: W9M_RS04655

2. salicylate,NADH:oxygen oxidoreductase (MCREAOOX), EC 1.14.13.1
   2 proton + m-Cresotic acid + Nicotinamide adenine dinucleotide - reduced + O2 → 4-Methylcatechol + Carbon dioxide + Water + Nicotinamide adenine dinucleotide  (cytosol)
   Genes: W9M_RS04655

3. Acetyl-CoA:acetoacetyl-CoA transferase, alpha subunit (EC 2.8.3.8) (SNCOAT), EC 2.8.3.-
   Naphthyl-2-methyl-succinic acid + Succinyl-CoA ⇌ Naphthyl-2-methyl-succinyl-CoA + Succinate  (cytosol)
   Genes: unknown gene and W9M_RS14965

4. salicylate,NADH:oxygen oxidoreductase (SNOOX), EC 1.14.13.1
   3-Methylsalicylate + 2 proton + Nicotinamide adenine dinucleotide - reduced + O2 → 3-Methylcatechol + Carbon dioxide + Water + Nicotinamide adenine dinucleotide  (cytosol)
   Genes: W9M_RS04655

Genes: W9M_RS04655, W9M_RS14965